NT5022 (franciscozorrilla/melanie_screen_GEMs): NAD Metabolism
Organism: an organism or community that the file does not name
3 reactions and 1 gene.
The model file names no subsystems; reactions are grouped by the subsystem or pathway that their identifiers have in BiGG, VMH, KEGG or MetaCyc, so a group may be only a fragment of its pathway.

reaction | equation | compartment | EC | gene rule | PMID
Nicotinate-mononucleotide adenylyltransferase | ATP + Deamino-NAD+ + L-Glutamine + H2O -> AMP + L-Glutamate + H+ + NAD+ + Diphosphate | cytosol | 6.3.5.1 | NZ_CP028341_1_1173 | -
Nicotinamide ribonucleotide phosphohydrolase | H2O + NMN -> Phosphate + N Ribosylnicotinamide C11H15N2O5 | cytosol | 3.1.3.5 | - | -
Purine nucleoside phosphorylase | Phosphate + N Ribosylnicotinamide C11H15N2O5 <-> H+ + Nicotinamide + Alpha-D-Ribose 1-phosphate | cytosol | 2.4.2.1 | - | -